# Folate transport and metabolism - Bacillus sp. N1-1
KEGG pathway bacn04981
Organism: Bacillus sp. N1-1 (Prokaryotes > Bacteria > Bacilli > Bacillus)
Genes are placed on KEGG's reference pathway by orthology. The organism may not use every step.
Only part of this genome's gene assignments is listed here.
Class: Organismal Systems > Digestive system

Genes
* mmuM (GNK04_22430): homocysteine S-methyltransferase [K00547; EC 2.1.1.10]
* metH (GNK04_14830): 5-methyltetrahydrofolate--homocysteine methyltransferase [K00548; EC 2.1.1.13]
